Ubiquinone and other terpenoid-quinone biosynthesis in Lactobacillus johnsonii
Subsystem of 33959.508 (emmamglass/ProbioticsAndWomensHealth), a genome-scale metabolic model of Lactobacillus johnsonii. It holds 14 reactions and 10 genes.
The model file names no subsystems; reactions are grouped by the subsystem or pathway that their identifiers have in BiGG, VMH, KEGG or MetaCyc, so a group may be only a fragment of its pathway.
Identifiers like ery:CP97_05405 are KEGG genes, often of other species, which seem to stand in for this genome's matching genes.

- delta-Tocopherol + S-Adenosyl-L-methionine → beta-Tocopherol + S-Adenosyl-homocysteine + H+ in the cytosol. RXN-2562 (EC 2.1.1.95), encoded by ery:CP97_05405.
- 2-Polyprenyl-6-methoxy-1,4-benzoquinone + S-Adenosyl-L-methionine ⇌ 2-Polyprenyl-3-methyl-6-methoxy-1,4-benzoquinone + S-Adenosyl-homocysteine + H+ in the cytosol. R08774 (EC 2.1.1.201), encoded by ljn:T285_00320.
- S-Adenosyl-L-methionine + 2dmmq7 ⇌ S-Adenosyl-homocysteine + H+ + mql7 in the cytosol. S-Adenosyl-L-Methione:Demethylmenaquinone Methyltransferase (EC 2.1.1.163), encoded by ljn:T285_00320.
- Demethylmenaquinol + S-Adenosyl-L-methionine ⇌ S-Adenosyl-homocysteine + H+ + Menaquinol in the cytosol. S-adenosyl-L-methione:demethylmenaquinol methyltransferase (EC 2.1.1.163), encoded by ljn:T285_00320.
- 2-Octaprenyl-3-methyl-5-hydroxy-6-methoxy-1,4-benzoquinone + S-Adenosyl-L-methionine ⇌ Ubiquinone-8 + S-Adenosyl-homocysteine + 3 H+ in the cytosol. R05614 (EC 2.1.1.64), encoded by kon:CONE_0676.
- 2-Octaprenyl-6-hydroxyphenol + S-Adenosyl-L-methionine ⇌ 2-Octaprenyl-6-methoxyphenol + S-Adenosyl-homocysteine + H+ in the cytosol. S-Adenosyl-L-Methionine:3-(All-Trans-Octaprenyl)Benzene-1,2-Diol 2-O-Methyltransferase (EC 2.1.1.222), encoded by kon:CONE_0676.
- 3-Polyprenylcatechol + S-Adenosyl-L-methionine ⇌ 2-Polyprenyl-6-methoxyphenol + S-Adenosyl-homocysteine + H+ in the cytosol. S-Adenosyl-L-Methionine:3-Polyprenylcatechol 1-O-Methyltransferase; (EC 2.1.1.-, 2.1.1.222), encoded by kon:CONE_0676.
- 2-Polyprenyl-3-methyl-5-hydroxy-6-methoxy-1,4-benzoquinone + S-Adenosyl-L-methionine ⇌ S-Adenosyl-homocysteine + Q in the cytosol. R08781 (EC 2.1.1.114, 2.1.1.64), encoded by kon:CONE_0676.
- mql7 + NADH + H+ ⇌ Menaquinol + NAD in the cytosol. Nadh:Menaquinone Oxidoreductase (EC 1.6.5.2), encoded by kra:Krad_0862 or ljf:FI9785_400 or ljh:LJP_0238c or bcz:BCE33L3128.
- gamma-Tocopherol + S-Adenosyl-L-methionine → Vitamin E + S-Adenosyl-homocysteine + H+ in the cytosol. S-adenosyl-L-methionine:gamma-tocopherol 5-O-methyltransferase (EC 2.1.1.95), encoded by ery:CP97_05405.
- 1-4-Dihydroxy-2-naphthoate + Phytyl diphosphate → Demethylphylloquinone + CO2 + PPi + 2 H+ in the cytosol. rxn04673 (EC 2.5.1.-), encoded by ljn:T285_08955 or ljf:FI9785_1108.
- S-Adenosyl-L-methionine + Demethylphylloquinone → Vitamin K1 + S-Adenosyl-homocysteine + H+ in the cytosol. rxn04674 (EC 2.1.1.163), encoded by ljn:T285_00320.
- L-Tyrosine + 2-Oxoglutarate ⇌ p-hydroxyphenylpyruvate + L-Glutamate in the cytosol. Tyrosine Transaminase (EC 2.6.1.1, 2.6.1.5, 2.6.1.57), encoded by mdv:C5Q96_00430.
- 2-Octaprenyl-6-methoxy-1,4-benzoquinone + S-Adenosyl-L-methionine → 2-Octaprenyl-3-methyl-6-methoxy-1,4-benzoquinone + S-Adenosyl-homocysteine + H+ in the cytosol. rxn03397_c (EC 2.1.1.201), encoded by ljn:T285_00320.

Genes: kra:Krad_0862, ljf:FI9785_400, ljh:LJP_0238c, bcz:BCE33L3128, ery:CP97_05405, ljn:T285_08955, ljf:FI9785_1108, mdv:C5Q96_00430, ljn:T285_00320, kon:CONE_0676